One subsystem of SRR9222477.asm1 (Gibbons-Lab/2021_microbiome_course_data), a genome-scale metabolic model of an organism or community that the file does not name: 7 reactions and 1 gene.
The model file names no subsystems; reactions are grouped by the subsystem or pathway that their identifiers have in BiGG, VMH, KEGG or MetaCyc, so a group may be only a fragment of its pathway.

reaction | equation | compartment | EC | gene rule | PMID
Hydrolysis of galactomannan | Galactomannan(n=4 repeat units mannose, alpha-1,4 man) + 3 H2O → D-Galactose + 3 D-Mannose | cytosol | - | k141_138_5 | -
Hydrolysis of galactomannan | Galactomannan(n=6 repeat units mannose, alpha-1,4 man) + 5 H2O → 2 D-Galactose + 4 D-Mannose | cytosol | - | k141_138_5 | -
Hydrolysis of glucomannan | Glucomannan (n=4 repeat units, glc beta-1,4 man) + 3 H2O → D-Glucose + 3 D-Mannose | cytosol | - | k141_138_5 | -
Hydrolysis of glucomannan | Glucomannan (n=6 repeat units, glc beta-1,4 man) + 5 H2O → 2 D-Glucose + 4 D-Mannose | cytosol | - | k141_138_5 | -
Mannase | H2O + Mannotetraose → D-Mannose + Mannotriose (beta-1,4) | cytosol | - | k141_138_5 | -
Mannase | H2O + Mannotriose (beta-1,4) → D-Mannose + Mannobiose (beta-1,4) | cytosol | - | k141_138_5 | -
Mannase | H2O + Mannobiose (beta-1,4) → 2 D-Mannose | cytosol | - | k141_138_5 | -

Subsystem: Mannan Metabolism